A KEGG organism pathway
Organism: Marinobacterium sp. LSUCC0821 (Prokaryotes > Bacteria > other Gammaproteobacteria > Marinobacterium)
Derived from the reference map by orthology, which does not show that the pathway is active here.
Only part of this genome's gene assignments is listed here. (part 4 of 6)

[Reaction sequence 57 (genes listed for only part of it)]
2. Phenylacetyl-CoA <=> 2-(1,2-Epoxy-1,2-dihydrophenyl)acetyl-CoA. Phenylacetyl-CoA + Oxygen + NADPH + H+ <=> 2-(1,2-Epoxy-1,2-dihydrophenyl)acetyl-CoA + H2O + NADP+ (R09838, EC 1.14.13.149). Catalysed by ring-1,2-phenylacetyl-CoA epoxidase subunit PaaA: paaA (HH196_06755); ring-1,2-phenylacetyl-CoA epoxidase subunit PaaB: paaB (HH196_06760); ring-1,2-phenylacetyl-CoA epoxidase subunit PaaC: paaC (HH196_06765); ring-1,2-phenylacetyl-CoA epoxidase subunit PaaD: paaJ (HH196_06770); ring-1,2-phenylacetyl-CoA epoxidase subunit PaaE: paaK (HH196_06775).
3. 2-(1,2-Epoxy-1,2-dihydrophenyl)acetyl-CoA <=> 2-Oxepin-2(3H)-ylideneacetyl-CoA (R09837, EC 5.3.3.18). Catalysed by 2-(1,2-epoxy-1,2-dihydrophenyl)acetyl-CoA isomerase: HH196_06745, HH196_07230.
4. 2-Oxepin-2(3H)-ylideneacetyl-CoA <=> 3-Oxo-5,6-dehydrosuberyl-CoA semialdehyde. 2-Oxepin-2(3H)-ylideneacetyl-CoA + H2O <=> 3-Oxo-5,6-dehydrosuberyl-CoA semialdehyde (R09836, EC 3.3.2.12). Catalysed by oxepin-CoA hydrolase / 3-oxo-5,6-dehydrosuberyl-CoA semialdehyde dehydrogenase: paaZ (HH196_06780).
5. 3-Oxo-5,6-dehydrosuberyl-CoA semialdehyde <=> 3-Oxo-5,6-dehydrosuberyl-CoA. 3-Oxo-5,6-dehydrosuberyl-CoA semialdehyde + NADP+ + H2O <=> 3-Oxo-5,6-dehydrosuberyl-CoA + NADPH + H+ (R09820, EC 1.2.1.91). Catalysed by oxepin-CoA hydrolase / 3-oxo-5,6-dehydrosuberyl-CoA semialdehyde dehydrogenase: paaZ.
6. 3-Oxo-5,6-dehydrosuberyl-CoA <=> 5-Carboxy-2-pentenoyl-CoA. 3-Oxo-5,6-dehydrosuberyl-CoA + CoA <=> 5-Carboxy-2-pentenoyl-CoA + Acetyl-CoA (R09839, EC 2.3.1.223). Catalysed by 2-(1,2-epoxy-1,2-dihydrophenyl)acetyl-CoA isomerase: HH196_06745, HH196_07230.
7. 5-Carboxy-2-pentenoyl-CoA <=> (3S)-3-Hydroxyadipyl-CoA. Reaction R06942.
8. (3S)-3-Hydroxyadipyl-CoA <=> 3-Oxoadipyl-CoA. (3S)-3-Hydroxyadipyl-CoA + NAD+ <=> 3-Oxoadipyl-CoA + NADH + H+ (R06941, EC 1.1.1.157). Catalysed by 3-hydroxybutyryl-CoA dehydrogenase: HH196_07235, HH196_08255.
9. 3-Oxoadipyl-CoA <=> Succinyl-CoA. Reaction R00829.

[Reaction sequence 58 (genes listed for only part of it)]
1. GTP <=> Formamidopyrimidine nucleoside triphosphate. Reaction R00428 (folE), as in step 1 of reaction sequence 50.
2. Formamidopyrimidine nucleoside triphosphate <=> 2,5-Diaminopyrimidine nucleoside triphosphate. Reaction R05046 (folE), as in step 2 of reaction sequence 50.
3. 2,5-Diaminopyrimidine nucleoside triphosphate <=> 2,5-Diamino-6-(5'-triphosphoryl-3',4'-trihydroxy-2'-oxopentyl)-amino-4-oxopyrimidine. Reaction R05048 (folE), as in step 3 of reaction sequence 50.
4. 2,5-Diamino-6-(5'-triphosphoryl-3',4'-trihydroxy-2'-oxopentyl)-amino-4-oxopyrimidine <=> 7,8-Dihydroneopterin 3'-triphosphate. Reaction R04639 (folE), as in step 4 of reaction sequence 50.
5. 7,8-Dihydroneopterin 3'-triphosphate <=> 6-Carboxy-5,6,7,8-tetrahydropterin. Reaction R09959.
6. 6-Carboxy-5,6,7,8-tetrahydropterin <=> 7-Carboxy-7-carbaguanine. 6-Carboxy-5,6,7,8-tetrahydropterin <=> 7-Carboxy-7-carbaguanine + Ammonia (R10002, EC 4.3.99.3). Catalysed by 7-carboxy-7-deazaguanine synthase: queE (HH196_04630).
7. 7-Carboxy-7-carbaguanine <=> 7-Cyano-7-carbaguanine. 2 ATP + Ammonia + 7-Carboxy-7-carbaguanine <=> 2 AMP + 2 Diphosphate + 7-Cyano-7-carbaguanine (R09978, EC 6.3.4.20). Catalysed by 7-cyano-7-deazaguanine synthase: queC (HH196_05660).
8. 7-Cyano-7-carbaguanine <=> 7-Aminomethyl-7-carbaguanine. 7-Aminomethyl-7-carbaguanine + 2 NADP+ <=> 7-Cyano-7-carbaguanine + 2 NADPH + 2 H+ (R07605, EC 1.7.1.13). Catalysed by 7-cyano-7-deazaguanine reductase: queF (HH196_06225).

[Reaction sequence 59]
1. L-Glutamine <=> Carbamoyl phosphate. 2 ATP + L-Glutamine + HCO3- + H2O <=> 2 ADP + Orthophosphate + L-Glutamate + Carbamoyl phosphate (R00575, EC 6.3.5.5). Catalysed by carbamoyl-phosphate synthase large subunit: carB (HH196_10590); carbamoyl-phosphate synthase small subunit: carA (HH196_10585).
2. Carbamoyl phosphate <=> N-Carbamoyl-L-aspartate. Carbamoyl phosphate + L-Aspartate <=> Orthophosphate + N-Carbamoyl-L-aspartate (R01397, EC 2.1.3.2). Catalysed by aspartate carbamoyltransferase catalytic subunit: HH196_09640.
3. N-Carbamoyl-L-aspartate <=> (S)-Dihydroorotate. (S)-Dihydroorotate + H2O <=> N-Carbamoyl-L-aspartate (R01993, EC 3.5.2.3). Catalysed by dihydroorotase: pyrC (HH196_08440), HH196_09635.
4. (S)-Dihydroorotate <=> Orotate. (S)-Dihydroorotate + Quinone <=> Orotate + Hydroquinone (R01868, EC 1.3.5.2). Catalysed by dihydroorotate dehydrogenase: HH196_02495.
5. Orotate + 5-Phospho-alpha-D-ribose 1-diphosphate <=> Orotidine 5'-phosphate. Orotidine 5'-phosphate + Diphosphate <=> Orotate + 5-Phospho-alpha-D-ribose 1-diphosphate (R01870, EC 2.4.2.10). Catalysed by orotate phosphoribosyltransferase: pyrE (HH196_08305).
6. Orotidine 5'-phosphate <=> UMP. Orotidine 5'-phosphate <=> UMP + CO2 (R00965, EC 4.1.1.23). Catalysed by orotidine-5'-phosphate decarboxylase: pyrF (HH196_05985).

[Reaction sequence 60 (genes listed for only part of it)]
1. Glycine <=> L-Serine. 5,10-Methylenetetrahydrofolate + Glycine + H2O <=> Tetrahydrofolate + L-Serine (R00945, EC 2.1.2.1). Catalysed by glycine hydroxymethyltransferase: HH196_10040.
2. L-Serine <=> Hydroxypyruvate. Reaction R00588.
3. Hydroxypyruvate <=> D-Glycerate. D-Glycerate + NAD+ <=> Hydroxypyruvate + NADH + H+ (R01388, EC 1.1.1.29). Catalysed by glycerate dehydrogenase: HH196_05860.
4. D-Glycerate <=> 2-Phospho-D-glycerate. D-Glycerate + ATP <=> 2-Phospho-D-glycerate + ADP (R08572, EC 2.7.1.165). Catalysed by glycerate 2-kinase: HH196_05975.
5. 2-Phospho-D-glycerate <=> Phosphoenolpyruvate. Reaction R00658 (eno), as in step 9 of reaction sequence 7.
6. Phosphoenolpyruvate <=> Oxaloacetate. Reaction R00345 (ppc), as in step 3 of reaction sequence 55.
7. Oxaloacetate <=> (S)-Malate. Reaction R00342.
8. (S)-Malate <=> L-Malyl-CoA. Reaction R01256.
9. L-Malyl-CoA <=> Glyoxylate. Reaction R00473.
10. Glyoxylate <=> Glycine. Reaction R00588.

[Reaction sequence 61 (genes listed for only part of it)]
1. Acetyl-CoA + Oxaloacetate <=> Citrate. Reaction R00351 (gltA, prpC), as in step 1 of reaction sequence 5.
2. Citrate <=> cis-Aconitate. Reaction R01325 (acnB), as in step 2 of reaction sequence 5.
3. cis-Aconitate <=> Isocitrate. Reaction R01900 (acnB), as in step 2 of reaction sequence 5.
4. Isocitrate <=> Glyoxylate. Isocitrate <=> Succinate + Glyoxylate (R00479, EC 4.1.3.1). Catalysed by isocitrate/methylisocitrate lyase: HH196_03910.
5. Acetyl-CoA + Glyoxylate <=> (S)-Malate. (S)-Malate + CoA <=> Acetyl-CoA + H2O + Glyoxylate (R00472, EC 2.3.3.9). Catalysed by malate synthase: HH196_09790.
6. (S)-Malate <=> Oxaloacetate. Reaction R00342.

[Reaction sequence 62 (genes listed for only part of it)]
1. Acetyl-CoA <=> Acetoacetyl-CoA. 2 Acetyl-CoA <=> CoA + Acetoacetyl-CoA (R00238, EC 2.3.1.9). Catalysed by acetyl-CoA C-acetyltransferase: HH196_03060.
2. Acetoacetyl-CoA + Acetyl-CoA <=> (S)-3-Hydroxy-3-methylglutaryl-CoA. (S)-3-Hydroxy-3-methylglutaryl-CoA + CoA <=> Acetyl-CoA + H2O + Acetoacetyl-CoA (R01978, EC 2.3.3.10). Catalysed by hydroxymethylglutaryl-CoA synthase: HH196_01485.
3. (S)-3-Hydroxy-3-methylglutaryl-CoA <=> (R)-Mevalonate. (R)-Mevalonate + CoA + 2 NADP+ <=> (S)-3-Hydroxy-3-methylglutaryl-CoA + 2 NADPH + 2 H+ (R02082, EC 1.1.1.34). Catalysed by hydroxymethylglutaryl-CoA reductase (NADPH): HH196_01475.
4. (R)-Mevalonate <=> (R)-5-Phosphomevalonate. Reaction R02245.
5. (R)-5-Phosphomevalonate <=> (R)-5-Diphosphomevalonate. Reaction R03245.
6. (R)-5-Diphosphomevalonate <=> Isopentenyl diphosphate. ATP + (R)-5-Diphosphomevalonate <=> ADP + Orthophosphate + Isopentenyl diphosphate + CO2 (R01121, EC 4.1.1.33). Catalysed by diphosphomevalonate decarboxylase: mvaD (HH196_01500).
7. Isopentenyl diphosphate <=> Dimethylallyl diphosphate (R01123, EC 5.3.3.2). Catalysed by isopentenyl-diphosphate Delta-isomerase: HH196_01480.

[Reaction sequence 63 (genes listed for only part of it)]
1. L-Valine <=> 3-Methyl-2-oxobutanoic acid. Reaction R01214 (HH196_09490), as in step 5 of reaction sequence 6.
2. 3-Methyl-2-oxobutanoic acid <=> 2-Dehydropantoate. 5,10-Methylenetetrahydrofolate + 3-Methyl-2-oxobutanoic acid + H2O <=> Tetrahydrofolate + 2-Dehydropantoate (R01226, EC 2.1.2.11). Catalysed by 3-methyl-2-oxobutanoate hydroxymethyltransferase: panB (HH196_07700).
3. 2-Dehydropantoate <=> (R)-Pantoate. Reaction R02472.
4. New starting compound: L-Aspartate <=> beta-Alanine. L-Aspartate <=> beta-Alanine + CO2 (R00489, EC 4.1.1.11). Catalysed by aspartate 1-decarboxylase: HH196_05110.
5. (R)-Pantoate + beta-Alanine <=> Pantothenate. ATP + (R)-Pantoate + beta-Alanine <=> AMP + Diphosphate + Pantothenate (R02473, EC 6.3.2.1). Catalysed by pantoate--beta-alanine ligase: HH196_07705.

[Reaction sequence 64 (genes listed for only part of it)]
1. Xanthine <=> Urate. Reaction R02103 (xdhA, xdhB), as in step 7 of reaction sequence 21.
2. Urate <=> 5-Hydroxyisourate. Reaction R02106 or R09514.
3. 5-Hydroxyisourate <=> 5-Hydroxy-2-oxo-4-ureido-2,5-dihydro-1H-imidazole-5-carboxylate. 5-Hydroxyisourate + H2O <=> 5-Hydroxy-2-oxo-4-ureido-2,5-dihydro-1H-imidazole-5-carboxylate (R06601, EC 3.5.2.17). Catalysed by 5-hydroxyisourate hydrolase: uraH (HH196_04665).
4. 5-Hydroxy-2-oxo-4-ureido-2,5-dihydro-1H-imidazole-5-carboxylate <=> (S)-Allantoin. 5-Hydroxy-2-oxo-4-ureido-2,5-dihydro-1H-imidazole-5-carboxylate <=> (S)-Allantoin + CO2 (R06604, EC 4.1.1.97). Catalysed by 2-oxo-4-hydroxy-4-carboxy-5-ureidoimidazoline decarboxylase: uraD (HH196_04675).
5. (S)-Allantoin <=> Allantoate. Reaction R02425.
6. Allantoate <=> Urea. Allantoate + H2O <=> (S)-Ureidoglycolate + Urea (R02422, EC 3.5.3.4). Catalysed by allantoicase: alc (HH196_04680).

[Reaction sequence 65 (genes listed for only part of it)]
1. D-Fructose 6-phosphate <=> D-Mannose 6-phosphate. Reaction R00772.
2. D-Mannose 6-phosphate <=> D-Mannose 1-phosphate (R01818, EC 5.4.2.8). Catalysed by phosphomannomutase: HH196_03100; phosphomannomutase / phosphoglucomutase: HH196_08730.
3. D-Mannose 1-phosphate <=> GDP-mannose. GTP + D-Mannose 1-phosphate <=> Diphosphate + GDP-mannose (R00885, EC 2.7.7.13). Catalysed by mannose-1-phosphate guanylyltransferase: HH196_03455.
4. GDP-mannose <=> GDP-4-dehydro-6-deoxy-D-mannose. GDP-mannose <=> GDP-4-dehydro-6-deoxy-D-mannose + H2O (R00888, EC 4.2.1.47). Catalysed by GDPmannose 4,6-dehydratase: gmd (HH196_10845).
5. GDP-4-dehydro-6-deoxy-D-mannose <=> GDP-4-amino-4,6-dideoxy-alpha-D-mannose. GDP-4-amino-4,6-dideoxy-alpha-D-mannose + 2-Oxoglutarate <=> GDP-4-dehydro-6-deoxy-D-mannose + L-Glutamate (R10460, EC 2.6.1.102). Catalysed by perosamine synthetase: HH196_10930.

[Reaction sequence 66 (genes listed for only part of it)]
1. Tetrahydrofolate <=> 5,10-Methylenetetrahydrofolate. Reaction R00945 (HH196_10040), as in step 1 of reaction sequence 60.
2. 5,10-Methylenetetrahydrofolate <=> 5,10-Methenyltetrahydrofolate. 5,10-Methylenetetrahydrofolate + NADP+ <=> 5,10-Methenyltetrahydrofolate + NADPH (R01220, EC 1.5.1.5). Catalysed by methylenetetrahydrofolate dehydrogenase (NADP+) / methenyltetrahydrofolate cyclohydrolase: folD (HH196_09740).
3. 5,10-Methenyltetrahydrofolate <=> 10-Formyltetrahydrofolate. 5,10-Methenyltetrahydrofolate + H2O <=> 10-Formyltetrahydrofolate + H+ (R01655, EC 3.5.4.9). Catalysed by methylenetetrahydrofolate dehydrogenase (NADP+) / methenyltetrahydrofolate cyclohydrolase: folD.
4. 10-Formyltetrahydrofolate <=> Tetrahydrofolate. Reaction R00943.

[Reaction sequence 67]
1. Phosphoenolpyruvate <=> Oxaloacetate. Reaction R00345 (ppc), as in step 3 of reaction sequence 55.
2. Oxaloacetate <=> L-Aspartate. L-Aspartate + 2-Oxoglutarate <=> Oxaloacetate + L-Glutamate (R00355, EC 2.6.1.1). Catalysed by aspartate aminotransferase: HH196_02790.
3. L-Aspartate <=> Oxaloacetate. Reaction R00355 (HH196_02790), as in step 2 of reaction sequence 67.
4. Oxaloacetate <=> Phosphoenolpyruvate. ATP + Oxaloacetate <=> ADP + Phosphoenolpyruvate + CO2 (R00341, EC 4.1.1.49). Catalysed by phosphoenolpyruvate carboxykinase (ATP): HH196_08025.

[Reaction sequence 68 (genes listed for only part of it)]
1. Pyruvate <=> (R)-2-Methylmalate. Reaction R07399.
2. (R)-2-Methylmalate <=> 2-Methylmaleate. (R)-2-Methylmalate <=> 2-Methylmaleate + H2O (R03896, EC 4.2.1.35). Catalysed by 3-isopropylmalate/(R)-2-methylmalate dehydratase large subunit: leuC; 3-isopropylmalate/(R)-2-methylmalate dehydratase small subunit: leuD.
3. 2-Methylmaleate <=> D-erythro-3-Methylmalate. 2-Methylmaleate + H2O <=> D-erythro-3-Methylmalate (R03898, EC 4.2.1.35). Catalysed by 3-isopropylmalate/(R)-2-methylmalate dehydratase large subunit: leuC; 3-isopropylmalate/(R)-2-methylmalate dehydratase small subunit: leuD.
4. D-erythro-3-Methylmalate <=> 2-Oxobutanoate. 2-Oxobutanoate + CO2 + NADH + H+ <=> D-erythro-3-Methylmalate + NAD+ (R00994, EC 1.1.1.85). Catalysed by 3-isopropylmalate dehydrogenase: leuB.

[Reaction sequence 69 (genes listed for only part of it)]
1. S,S-Dimethyl-beta-propiothetin <=> 3-(Methylthio)propanoate. Reaction R10333.
2. 3-(Methylthio)propanoate <=> 3-(Methylthio)propanoyl-CoA. ATP + 3-(Methylthio)propanoate + CoA <=> AMP + Diphosphate + 3-(Methylthio)propanoyl-CoA (R10820, EC 6.2.1.44). Catalysed by 3-(methylthio)propionyl---CoA ligase: HH196_08250.
3. 3-(Methylthio)propanoyl-CoA <=> 3-(Methylthio)acryloyl-CoA. 3-(Methylthio)propanoyl-CoA + Acceptor <=> 3-(Methylthio)acryloyl-CoA + Reduced acceptor (R11130, EC 1.3.99.41). Catalysed by 3-(methylsulfanyl)propanoyl-CoA dehydrogenase: HH196_06510, HH196_08235.
4. 3-(Methylthio)acryloyl-CoA <=> Methanethiol + Acetaldehyde. 3-(Methylthio)acryloyl-CoA + 2 H2O <=> Acetaldehyde + Methanethiol + CoA + CO2 (R10936, EC 4.2.1.155). Catalysed by (methylthio)acryloyl-CoA hydratase: HH196_06500.

[Reaction sequence 70 (genes listed for only part of it)]
1. UDP-N-acetyl-alpha-D-glucosamine <=> UDP-N-acetyl-2-amino-2-deoxy-D-glucuronate. UDP-N-acetyl-alpha-D-glucosamine + 2 NAD+ + H2O <=> UDP-N-acetyl-2-amino-2-deoxy-D-glucuronate + 2 NADH + 2 H+ (R00421, EC 1.1.1.136). Catalysed by UDP-N-acetyl-D-glucosamine/UDP-N-acetyl-D-galactosamine dehydrogenase: tviB (HH196_09500).
2. UDP-N-acetyl-2-amino-2-deoxy-D-glucuronate <=> UDP-N-acetyl-D-galactosaminuronic acid. Reaction R08706.
3. From the substrate of step 1: UDP-N-acetyl-alpha-D-glucosamine <=> UDP-N-acetyl-D-galactosamine. Reaction R00418.
4. UDP-N-acetyl-D-galactosamine <=> UDP-N-acetyl-D-galactosaminuronic acid. UDP-N-acetyl-D-galactosamine + 2 NAD+ + H2O <=> UDP-N-acetyl-D-galactosaminuronic acid + 2 NADH + 2 H+ (R06894, EC 1.1.1.-). Catalysed by UDP-N-acetyl-D-glucosamine/UDP-N-acetyl-D-galactosamine dehydrogenase: tviB.

[Further reactions]
* 3-Oxohexanoyl-CoA <=> Butanoyl-CoA + Acetyl-CoA. Acetyl-CoA + Butanoyl-CoA <=> CoA + 3-Oxohexanoyl-CoA (R01177, EC 2.3.1.9). Catalysed by acetyl-CoA C-acetyltransferase: HH196_03060.
* Acetoacetyl-CoA <=> (R)-3-Hydroxybutanoyl-CoA. (R)-3-Hydroxybutanoyl-CoA + NADP+ <=> Acetoacetyl-CoA + NADPH + H+ (R01977, EC 1.1.1.36). Catalysed by acetoacetyl-CoA reductase: phbB (HH196_05710).
* (R)-3-Hydroxybutanoyl-CoA <=> Crotonoyl-CoA. (R)-3-Hydroxybutanoyl-CoA <=> Crotonoyl-CoA + H2O (R03027, EC 4.2.1.55). Catalysed by 3-hydroxybutyryl-CoA dehydratase: HH196_01680.
* 2-Oxoglutarate <=> L-Glutamate. L-Glutamate + NADP+ + H2O <=> 2-Oxoglutarate + Ammonia + NADPH + H+ (R00248, EC 1.4.1.13). Catalysed by glutamate synthase (NADPH) large chain: gltB (HH196_09915); glutamate synthase (NADPH) small chain: HH196_09920.
* L-Methionine <=> S-Adenosyl-L-methionine. Orthophosphate + Diphosphate + S-Adenosyl-L-methionine <=> ATP + L-Methionine + H2O (R00177, EC 2.5.1.6). Catalysed by S-adenosylmethionine synthetase: HH196_09675.
* 5'-Methylthioadenosine <=> 5-Methylthio-D-ribose. 5'-Methylthioadenosine + H2O <=> Adenine + 5-Methylthio-D-ribose (R01401, EC 3.2.2.9). Catalysed by adenosylhomocysteine nucleosidase: mtnN (HH196_03210).
* 5'-Methylthioadenosine <=> S-Methyl-5-thio-D-ribose 1-phosphate. 5'-Methylthioadenosine + Orthophosphate <=> Adenine + S-Methyl-5-thio-D-ribose 1-phosphate (R01402, EC 2.4.2.28). Catalysed by purine-nucleoside/S-methyl-5'-thioadenosine phosphorylase / adenosine deaminase: pgeF.
* trans-Anhydromevalonate 5-phosphate <=> Isopentenyl phosphate. trans-Anhydromevalonate 5-phosphate <=> Isopentenyl phosphate + CO2 (R12895, EC 4.1.1.126). Catalysed by flavin prenyltransferase: HH196_01025.
* 5-Methylphenazine-1-carboxylate <=> Pyocyanine. 5-Methylphenazine-1-carboxylate + NADH + Oxygen <=> Pyocyanine + NAD+ + CO2 + H2O (R11346, EC 1.14.13.218). Catalysed by 5-methylphenazine-1-carboxylate 1-monooxygenase: HH196_03030.
* 5-Oxopentanoate <=> Glutarate. 5-Oxopentanoate + NAD+ + H2O <=> Glutarate + NADH + H+ (R02401, EC 1.2.1.20). Catalysed by succinate-semialdehyde dehydrogenase / glutarate-semialdehyde dehydrogenase: HH196_02960.
* (S)-2-Hydroxyglutarate <=> 2-Oxoglutarate. (S)-2-Hydroxyglutarate + Quinone <=> 2-Oxoglutarate + Hydroquinone (R12217, EC 1.1.5.13). Catalysed by (S)-2-hydroxyglutarate dehydrogenase: lhgO (HH196_02400).
* D-Ribulose 1,5-bisphosphate <=> 2-Phosphoglycolate + 3-Phospho-D-glycerate. D-Ribulose 1,5-bisphosphate + Oxygen <=> 3-Phospho-D-glycerate + 2-Phosphoglycolate (R03140, EC 4.1.1.39). Catalysed by ribulose-bisphosphate carboxylase large chain: HH196_04095.
* 2-Phosphoglycolate <=> Glycolate. 2-Phosphoglycolate + H2O <=> Glycolate + Orthophosphate (R01334, EC 3.1.3.18). Catalysed by phosphoglycolate phosphatase: HH196_04060, HH196_05460, HH196_06605.
* Glycolate + Oxygen <=> Glyoxylate + Hydrogen peroxide (R00475, EC 1.1.3.15). Catalysed by glycolate dehydrogenase FAD-linked subunit: HH196_03075; glycolate dehydrogenase FAD-binding subunit: glcE (HH196_03080); glycolate dehydrogenase iron-sulfur subunit: glcF (HH196_03085).
* D-Glycerate <=> 3-Phospho-D-glycerate. ATP + D-Glycerate <=> ADP + 3-Phospho-D-glycerate (R01514, EC 2.7.1.31). Catalysed by D-glycerate 3-kinase: HH196_00455.
* Uridine <=> alpha-D-Ribose 1-phosphate. Uridine + Orthophosphate <=> Uracil + alpha-D-Ribose 1-phosphate (R01876, EC 2.4.2.2). Catalysed by purine/pyrimidine-nucleoside phosphorylase: HH196_09800.
* Thiamin monophosphate <=> Thiamin diphosphate. ATP + Thiamin monophosphate <=> ADP + Thiamin diphosphate (R00617, EC 2.7.4.16). Catalysed by thiamine-monophosphate kinase: thiL (HH196_10075).
* Demethylmenaquinol <=> Menaquinol. Demethylmenaquinol + S-Adenosyl-L-methionine <=> Menaquinol + S-Adenosyl-L-homocysteine (R09736, EC 2.1.1.163). Catalysed by demethylmenaquinone methyltransferase / 2-methoxy-6-polyprenyl-1,4-benzoquinol methylase: ubiE.
* D-Xylulose <=> D-Xylulose 5-phosphate. ATP + D-Xylulose <=> ADP + D-Xylulose 5-phosphate (R01639, EC 2.7.1.17). Catalysed by xylulokinase: xylB (HH196_08205).
* Cob(II)yrinate a,c diamide <=> Adenosyl cobyrinate a,c diamide. 2 ATP + 2 Cob(II)yrinate a,c diamide + [Reduced NADPH---hemoprotein reductase] <=> 2 Triphosphate + 2 Adenosyl cobyrinate a,c diamide + [Oxidized NADPH---hemoprotein reductase] (R12184, EC 2.5.1.17). Catalysed by cob(I)alamin adenosyltransferase: HH196_01250.
* 3,4-Dihydroxy-L-phenylalanine <=> 4,5-seco-Dopa. 3,4-Dihydroxy-L-phenylalanine + Oxygen <=> 4,5-seco-Dopa (R08836, EC 1.13.11.-). Catalysed by 4,5-DOPA dioxygenase extradiol: HH196_00330.
* Coproporphyrin III <=> Fe-coproporphyrin III. Fe-coproporphyrin III + 2 H+ <=> Coproporphyrin III + Fe2+ (R11329, EC 4.99.1.9). Catalysed by protoporphyrin/coproporphyrin ferrochelatase: HH196_01690.
* L-Formylkynurenine <=> L-Kynurenine. L-Formylkynurenine + H2O <=> Formate + L-Kynurenine (R01959, EC 3.5.1.9). Catalysed by arylformamidase: HH196_06855.
* L-Leucine <=> 4-Methyl-2-oxopentanoate. L-Leucine + 2-Oxoglutarate <=> 4-Methyl-2-oxopentanoate + L-Glutamate (R01090, EC 2.6.1.42). Catalysed by branched-chain amino acid aminotransferase: HH196_09490.
* D-Glyceraldehyde 3-phosphate + Pyruvate <=> 1-Deoxy-D-xylulose 5-phosphate. Pyruvate + D-Glyceraldehyde 3-phosphate <=> 1-Deoxy-D-xylulose 5-phosphate + CO2 (R05636, EC 2.2.1.7). Catalysed by 1-deoxy-D-xylulose-5-phosphate synthase: HH196_10090.
* Pyruvate <=> L-Alanine. L-Alanine + 2-Oxoglutarate <=> Pyruvate + L-Glutamate (R00258, EC 2.6.1.2). Catalysed by alanine-synthesizing transaminase: HH196_02335.
* N-Acetyl-L-citrulline <=> L-Citrulline. N-Acetyl-L-citrulline + H2O <=> Acetate + L-Citrulline (R09107, EC 3.5.1.16). Catalysed by acetylornithine deacetylase: argE.
* Anthraniloyl-CoA <=> 2-Methylquinolin-4-ol. Anthraniloyl-CoA + 2 Malonyl-CoA <=> 2-Methylquinolin-4-ol + 3 CO2 + 3 CoA (R12049, EC 2.3.1.-). Catalysed by acyl carrier protein: acpP (HH196_05420).
* Indoleglycerol phosphate <=> Indole. Indoleglycerol phosphate <=> Indole + D-Glyceraldehyde 3-phosphate (R02340, EC 4.2.1.20). Catalysed by tryptophan synthase alpha chain: HH196_04205; tryptophan synthase beta chain: trpB.
* D-4'-Phosphopantothenate <=> (R)-4'-Phosphopantothenoyl-L-cysteine. CTP + D-4'-Phosphopantothenate + L-Cysteine <=> CMP + Diphosphate + (R)-4'-Phosphopantothenoyl-L-cysteine (R04231, EC 6.3.2.5). Catalysed by phosphopantothenoylcysteine decarboxylase / phosphopantothenate---cysteine ligase: coaBC (HH196_08720).
* (R)-4'-Phosphopantothenoyl-L-cysteine <=> Pantetheine 4'-phosphate. (R)-4'-Phosphopantothenoyl-L-cysteine <=> Pantetheine 4'-phosphate + CO2 (R03269, EC 4.1.1.36). Catalysed by phosphopantothenoylcysteine decarboxylase / phosphopantothenate---cysteine ligase: coaBC.
* Pantetheine 4'-phosphate <=> Dephospho-CoA. ATP + Pantetheine 4'-phosphate <=> Diphosphate + Dephospho-CoA (R03035, EC 2.7.7.3). Catalysed by pantetheine-phosphate adenylyltransferase: coaD (HH196_08650).
* Acetate <=> Acetyl-CoA. ATP + Acetate + CoA <=> AMP + Diphosphate + Acetyl-CoA (R00235, EC 6.2.1.1). Catalysed by acetyl-CoA synthetase: acs (HH196_11400).
* D-Galactonate <=> 2-Dehydro-3-deoxy-D-galactonate. D-Galactonate <=> 2-Dehydro-3-deoxy-D-galactonate + H2O (R03033, EC 4.2.1.6). Catalysed by galactonate dehydratase: HH196_00370.
* Thiamin monophosphate <=> Thiamine. Thiamin monophosphate + H2O <=> Thiamine + Orthophosphate (R02135, EC 3.1.3.100). Catalysed by ribosome biogenesis GTPase / thiamine phosphate phosphatase: rsgA (HH196_00595).
* UDP-N-acetyl-alpha-D-glucosamine <=> UDP-2-acetamido-2,6-dideoxy-beta-L-arabino-hexos-4-ulose. UDP-N-acetyl-alpha-D-glucosamine <=> UDP-2-acetamido-2,6-dideoxy-beta-L-arabino-hexos-4-ulose + H2O (R09697, EC 4.2.1.115). Catalysed by UDP-N-acetylglucosamine 4,6-dehydratase: pseB (HH196_10805).
* UDP-N-acetyl-alpha-D-glucosamine <=> UDP-2-acetamido-4-dehydro-2,6-dideoxyglucose. UDP-N-acetyl-alpha-D-glucosamine <=> UDP-2-acetamido-4-dehydro-2,6-dideoxyglucose + H2O (R10266, EC 4.2.1.135). Catalysed by UDP-N-acetylglucosamine 4,6-dehydratase: HH196_10995.
* L-Threonine <=> 2-Oxobutanoate. L-Threonine <=> 2-Oxobutanoate + Ammonia (R00996, EC 4.3.1.19). Catalysed by threonine dehydratase: ilvA (HH196_08080).
* S-Adenosyl-L-homocysteine <=> S-Ribosyl-L-homocysteine. S-Adenosyl-L-homocysteine + H2O <=> S-Ribosyl-L-homocysteine + Adenine (R00194, EC 3.2.2.9). Catalysed by adenosylhomocysteine nucleosidase: mtnN.
* L-Serine <=> O-Acetyl-L-serine. L-Serine + Acetyl-CoA <=> O-Acetyl-L-serine + CoA (R00586, EC 2.3.1.30). Catalysed by serine O-acetyltransferase: cysE (HH196_10440).
* Ammonia <=> L-Glutamine. ATP + L-Glutamate + Ammonia <=> ADP + Orthophosphate + L-Glutamine (R00253, EC 6.3.1.2). Catalysed by glutamine synthetase: glnA (HH196_07555).
* D-Glyceraldehyde <=> D-Glycerate. D-Glyceraldehyde + H2O + Oxidized ferredoxin <=> D-Glycerate + H+ + Reduced ferredoxin (R08571, EC 1.2.7.5). Catalysed by aldehyde:ferredoxin oxidoreductase: HH196_06680.
* Sedoheptulose 7-phosphate <=> D-glycero-beta-D-manno-Heptose 7-phosphate (R05645, EC 5.3.1.28). Catalysed by D-sedoheptulose 7-phosphate isomerase: HH196_05900.
* L-Tyrosine <=> 3-(4-Hydroxyphenyl)pyruvate. L-Tyrosine + 2-Oxoglutarate <=> 3-(4-Hydroxyphenyl)pyruvate + L-Glutamate (R00734, EC 2.6.1.1, 2.6.1.9). Catalysed by aspartate aminotransferase: HH196_02790; histidinol-phosphate aminotransferase: HH196_03860, HH196_06020.
* 4-Maleylacetoacetate <=> 4-Fumarylacetoacetate (R03181, EC 5.2.1.2). Catalysed by maleylacetoacetate isomerase: maiA (HH196_06870).
* 3-Oxopropanoate <=> Acetyl-CoA. 3-Oxopropanoate + CoA + NAD+ <=> Acetyl-CoA + CO2 + NADH + H+ (R00705, EC 1.2.1.18, 1.2.1.27). Catalysed by malonate-semialdehyde dehydrogenase (acetylating) / methylmalonate-semialdehyde dehydrogenase: HH196_06455.
* 3-Oxopropanoate <=> Acetyl-CoA. 3-Oxopropanoate + CoA + NADP+ <=> Acetyl-CoA + CO2 + NADPH + H+ (R00706, EC 1.2.1.18). Catalysed by malonate-semialdehyde dehydrogenase (acetylating) / methylmalonate-semialdehyde dehydrogenase: HH196_06455.
* Dephospho-CoA <=> CoA. ATP + Dephospho-CoA <=> ADP + CoA (R00130, EC 2.7.1.24). Catalysed by dephospho-CoA kinase: HH196_05765.
* L-Serine <=> Pyruvate. L-Serine <=> Pyruvate + Ammonia (R00220, EC 4.3.1.19). Catalysed by threonine dehydratase: ilvA.
* 8-Amino-7-(carboxyamino)nonanoate <=> Dethiobiotin. 8-Amino-7-(carboxyamino)nonanoate + ATP <=> Dethiobiotin + ADP + Orthophosphate (R12934, EC 6.3.3.3). Catalysed by dethiobiotin synthetase: bioD.
* 1D-myo-Inositol 3-phosphate <=> myo-Inositol. 1D-myo-Inositol 3-phosphate + H2O <=> myo-Inositol + Orthophosphate (R01187, EC 3.1.3.25). Catalysed by myo-inositol-1(or 4)-monophosphatase: HH196_00675.
* L-Arginine <=> Agmatine. L-Arginine <=> Agmatine + CO2 (R00566, EC 4.1.1.19). Catalysed by arginine decarboxylase: HH196_02165.
* (S)-Malate <=> Pyruvate + CO2. (S)-Malate + NADP+ <=> Pyruvate + CO2 + NADPH + H+ (R00216, EC 1.1.1.40). Catalysed by malate dehydrogenase (oxaloacetate-decarboxylating)(NADP+): HH196_09870.
* Sulfate <=> Adenylyl sulfate. ATP + Sulfate <=> Diphosphate + Adenylyl sulfate (R00529, EC 2.7.7.4). Catalysed by sulfate adenylyltransferase subunit 1: cysN (HH196_05170); sulfate adenylyltransferase subunit 2: cysD (HH196_05165).
* 3'-Phosphoadenylyl sulfate <=> Sulfite. Thioredoxin + 3'-Phosphoadenylyl sulfate <=> Thioredoxin disulfide + Sulfite + Adenosine 3',5'-bisphosphate (R02021, EC 1.8.4.8). Catalysed by phosphoadenosine phosphosulfate reductase: HH196_05145.
* Sulfite <=> Hydrogen sulfide. Hydrogen sulfide + 3 NADP+ + 3 H2O <=> Sulfite + 3 NADPH + 3 H+ (R00858, EC 1.8.1.2). Catalysed by sulfite reductase (NADPH) hemoprotein beta-component: HH196_05155.
* 1-Acyl-sn-glycerol 3-phosphate <=> Phosphatidate. Phosphatidate + CoA <=> 1-Acyl-sn-glycerol 3-phosphate + Acyl-CoA (R02241, EC 2.3.1.51). Catalysed by 1-acyl-sn-glycerol-3-phosphate acyltransferase: HH196_10730.
* (S)-1-Pyrroline-5-carboxylate <=> L-Proline. L-Proline + NAD+ <=> (S)-1-Pyrroline-5-carboxylate + NADH + H+ (R01248, EC 1.5.1.2). Catalysed by pyrroline-5-carboxylate reductase: HH196_09615.
* Sedoheptulose 7-phosphate <=> D-glycero-alpha-D-manno-Heptose 7-phosphate (R09769, EC 5.3.1.28). Catalysed by D-sedoheptulose 7-phosphate isomerase: HH196_05900.
* Prephenate <=> Phenylpyruvate. Prephenate <=> Phenylpyruvate + H2O + CO2 (R01373, EC 4.2.1.51). Catalysed by prephenate dehydratase: HH196_04810.
* Phenylpyruvate <=> L-Phenylalanine. L-Phenylalanine + 2-Oxoglutarate <=> Phenylpyruvate + L-Glutamate (R00694, EC 2.6.1.1, 2.6.1.9). Catalysed by aspartate aminotransferase: HH196_02790; histidinol-phosphate aminotransferase: HH196_03860, HH196_06020.
* Prephenate <=> 3-(4-Hydroxyphenyl)pyruvate. Prephenate + NAD+ <=> 3-(4-Hydroxyphenyl)pyruvate + CO2 + NADH + H+ (R01728, EC 1.3.1.12). Catalysed by cyclohexadieny/prephenate dehydrogenase / 3-phosphoshikimate 1-carboxyvinyltransferase: HH196_06015.
* Succinate semialdehyde <=> Succinate. Succinate semialdehyde + NAD+ + H2O <=> Succinate + NADH + H+ (R00713, EC 1.2.1.16). Catalysed by succinate-semialdehyde dehydrogenase / glutarate-semialdehyde dehydrogenase: HH196_02960.
* Succinate semialdehyde <=> Succinate. Succinate semialdehyde + NADP+ + H2O <=> Succinate + NADPH + H+ (R00714, EC 1.2.1.16, 1.2.1.79). Catalysed by succinate-semialdehyde dehydrogenase / glutarate-semialdehyde dehydrogenase: HH196_02960.
* L-Arogenate <=> L-Tyrosine. L-Arogenate + NAD+ <=> L-Tyrosine + CO2 + NADH + H+ (R00732, EC 1.3.1.43). Catalysed by cyclohexadieny/prephenate dehydrogenase / 3-phosphoshikimate 1-carboxyvinyltransferase: HH196_06015.
* L-Arogenate <=> L-Phenylalanine. L-Arogenate <=> L-Phenylalanine + H2O + CO2 (R00691, EC 4.2.1.51). Catalysed by prephenate dehydratase: HH196_04810.
* D-Glucose 1-phosphate <=> D-Glucose 6-phosphate (R08639, EC 5.4.2.2). Catalysed by phosphoglucomutase: HH196_02910; phosphomannomutase / phosphoglucomutase: HH196_08730.
* Hexadecanoic acid <=> Palmitoyl-CoA. ATP + Hexadecanoic acid + CoA <=> AMP + Palmitoyl-CoA + Diphosphate (R01280, EC 6.2.1.3). Catalysed by long-chain-fatty-acid---CoA ligase: HH196_02145, HH196_03150.
* D-Ribose 5-phosphate <=> 5-Phospho-alpha-D-ribose 1-diphosphate. ATP + D-Ribose 5-phosphate <=> AMP + 5-Phospho-alpha-D-ribose 1-diphosphate (R01049, EC 2.7.6.1). Catalysed by ribose-phosphate pyrophosphokinase: HH196_00275, HH196_01390.

The pathway described above: Metabolic pathways - Marinobacterium sp. LSUCC0821
KEGG pathway marl01100
